One subsystem of Generic genome-scale metabolic model of Homo sapiens (saracardoso/Metabolic_Models), a genome-scale metabolic model of Homo sapiens: 17 reactions and 21 genes.

1. HMR_4078, EC 1.5.3.17
   H2O + O2 + spermine => 3-amino-propanal + H2O2 + spermidine  (cytosol)
   Genes: SMOX
   KEGG R09076

2. Aldehyde Dehydrogenase (NAD+), EC 1.2.1.3
   3-amino-propanal + H2O + NADP+ => beta-alanine + 2 H+ + NADPH  (cytosol)
   Genes: ALDH3A2 or ALDH2 or ALDH1B1 or ALDH9A1 or ALDH7A1

3. HMR_4425, EC 6.3.2.11
   ATP + beta-alanine + histidine => AMP + carnosine + H+ + PPi  (cytosol)
   Genes: CARNS1
   Evidence: PMID 448355, 487087
   KEGG R01164; MetaNetX MNXR105319, MNXR106848

4. HMR_4427, EC 3.4.13.3, 3.4.13.20
   carnosine + H2O => beta-alanine + histidine  (cytosol)
   Genes: CNDP2 or CNDP1
   Evidence: PMID 2334521, 4026801
   KEGG R01166; MetaNetX MNXR100638, MNXR106849

5. HMR_7993, EC 1.2.1.3
   3-amino-propanal + H2O + NAD+ => beta-alanine + 2 H+ + NADH  (cytosol)
   Genes: ALDH3A2 or ALDH2 or ALDH1B1 or ALDH9A1 or ALDH7A1
   MetaNetX MNXR95891

6. HMR_7991
   H2O + O2 + spermidine => 1,3-diaminopropane + 4-aminobutanal + H2O2  (cytosol)
   KEGG R01914; MetaNetX MNXR104481

7. HMR_7992, EC 1.4.3.6, 1.4.3.21, 1.4.3.22
   1,3-diaminopropane + H2O + O2 => 3-amino-propanal + H+ + H2O2 + NH3  (cytosol)
   Genes: AOC1 or AOC3 or AOC2
   MetaNetX MNXR94687

8. 1, 3-Diaminopropane:Oxygen Oxidoreductase (Deaminating), EC 1.4.3.6
   1,3-diaminopropane + H2O + O2 => 3-amino-propanal + H2O2 + NH4+  (cytosol)
   Genes: AOC1 or AOC3 or AOC2
   Evidence: PMID 15035803, 8920635, 9653080
   MetaNetX MNXR94687

9. HMR_4689
   4-aminobutanal + H2O + NAD+ => 4-aminobutyrate + 2 H+ + NADH  (cytosol)
   Genes: ALDH9A1
   KEGG R02549; MetaNetX MNXR95191

10. HMR_4174, EC 4.1.1.11, 4.1.1.15
   aspartate + H+ => beta-alanine + CO2  (cytosol)
   Genes: GAD1 or GAD2
   Evidence: PMID 10411630, 12887686, 1516767, 2878977, 6387051, 6707648
   KEGG R00489; MetaNetX MNXR96077

11. HMR_4330, EC 2.6.1.55, 2.6.1.19
   3-oxopropanoate + glutamate <=> AKG + beta-alanine  (mitochondria)
   Genes: ABAT
   Evidence: PMID 10447691, 23842, 3113494, 3132542, 4154214, 4719123, 7851425
   KEGG R00908; MetaNetX MNXR95862

12. HMR_4347, EC 3.5.1.6
   3-ureidopropionate + H+ + H2O => beta-alanine + CO2 + NH3  (cytosol)
   Genes: UPB1
   Evidence: PMID 10542323, 15638804, 3678231
   KEGG R00905; MetaNetX MNXR96347

13. HMR_4688, EC 1.2.1.3, 1.2.1.19
   4-aminobutanal + H2O + NAD+ => 4-aminobutyrate + 2 H+ + NADH  (mitochondria)
   Genes: ALDH3A2 or ALDH2 or ALDH1B1 or ALDH9A1 or ALDH7A1
   Evidence: PMID 2925663, 8155713, 8269919, 8786138, 9417993
   KEGG R02549; MetaNetX MNXR95191

14. HMR_4735, EC 4.2.1.17
   acrylyl-CoA + H2O <=> 3-hydroxypropionyl-CoA  (mitochondria)
   Genes: HADHA and EHHADH and ECHS1
   Evidence: PMID 10671535
   KEGG R03045; MetaNetX MNXR100691

15. 3-Hydroxyisobutyryl-Coenzyme A Hydrolase, EC 3.1.2.4
   H2O + 3-hydroxypropionyl-CoA => CoA + H+ + hydracrylate  (cytosol)
   Genes: HIBCH
   Evidence: PMID 8824301
   MetaNetX MNXR94900

16. Beta-Aminopropion Aldehyde:NAD+ Oxidoreductase, Mitochondrial, EC 1.5.1.12
   H2O + NAD+ + 3-amino-propanal => beta-alanine + 2 H+ + NADH  (mitochondria)
   Genes: ALDH2 or ALDH1B1 or ALDH4A1
   MetaNetX MNXR95891

17. Propenoyl Coenzyme A Hydrolase, Peroxisomal, EC 4.2.1.17
   H2O + acrylyl-CoA => 3-hydroxypropionyl-CoA  (peroxisome)
   Genes: EHHADH
   Evidence: PMID 8188243
   MetaNetX MNXR100691

Subsystem: Beta-alanine metabolism